One subsystem of model_modified (SysBioChalmers/EnzymeConstrained_humanModels), a genome-scale metabolic model of Homo sapiens: 56 reactions and 12 genes.

- docosanoyl-CoA + FAD → (2E)-docosenoyl-CoA + FADH2 in the mitochondria. Medium-Chain Acyl Coenzyme A Dehydrogenase (EC 1.3.8.7, 1.3.8.8, 1.3.8.9, 1.3.99.-), encoded by ACADVL or ACADM or ACAD9.
- (2E)-docosenoyl-CoA + H2O → 3-hydroxydocosanoyl-CoA in the mitochondria. Enoyl Coenzyme A Hydratase (EC 4.2.1.17), encoded by HADHA and EHHADH and ECHS1.
- 3-hydroxydocosanoyl-CoA + NAD+ → 3-oxodocosanoyl-CoA + H+ + NADH in the mitochondria. 3-Hydroxyacyl Coenzyme A Dehydrogenase (EC 1.1.1.35, 1.1.1.211), encoded by HSD17B10 and HADHA and HADH.
- 3-oxodocosanoyl-CoA + CoA → acetyl-CoA + eicosanoyl-CoA in the mitochondria. Acetyl Coenzyme A C-Acyltransferase (EC 2.3.1.16, 1.1.1.211), encoded by HADHA and HADHB and ACAA2.
- eicosanoyl-CoA + FAD → (2E)-eicosenoyl-CoA + FADH2 in the mitochondria. Medium-Chain Acyl Coenzyme A Dehydrogenase (EC 1.3.8.7, 1.3.8.8, 1.3.8.9, 1.3.99.-), encoded by ACADVL or ACADM or ACAD9.
- (2E)-eicosenoyl-CoA + H2O → 3-hydroxyeicosanoyl-CoA in the mitochondria. Enoyl Coenzyme A Hydratase (EC 4.2.1.17), encoded by HADHA and EHHADH and ECHS1.
- 3-hydroxyeicosanoyl-CoA + NAD+ → 3-oxoeicosanoyl-CoA + H+ + NADH in the mitochondria. 3-Hydroxyacyl Coenzyme A Dehydrogenase (EC 1.1.1.35, 1.1.1.211), encoded by HSD17B10 and HADHA and HADH.
- 3-oxoeicosanoyl-CoA + CoA → acetyl-CoA + stearoyl-CoA in the mitochondria. Acetyl Coenzyme A C-Acyltransferase (EC 2.3.1.16, 1.1.1.211), encoded by HADHA and HADHB and ACAA2.
- FAD + stearoyl-CoA → (2E)-octadecenoyl-CoA + FADH2 in the mitochondria. Medium-Chain Acyl Coenzyme A Dehydrogenase (EC 1.3.8.7, 1.3.8.8, 1.3.8.9, 1.3.99.-), encoded by ACADVL or ACADM or ACAD9.
- (2E)-octadecenoyl-CoA + H2O → 3-hydroxyoctadecanoyl-CoA in the mitochondria. Enoyl Coenzyme A Hydratase (EC 4.2.1.17), encoded by HADHA and EHHADH and ECHS1.
- 3-hydroxyoctadecanoyl-CoA + NAD+ → 3-oxooctadecanoyl-CoA + H+ + NADH in the mitochondria. 3-Hydroxyacyl Coenzyme A Dehydrogenase (EC 1.1.1.35, 1.1.1.211), encoded by HSD17B10 and HADHA and HADH.
- 3-oxooctadecanoyl-CoA + CoA → acetyl-CoA + palmitoyl-CoA in the mitochondria. HMR_3118 (EC 2.3.1.16, 1.1.1.211), encoded by HADHA and HADHB and ACAA2.
- FAD + palmitoyl-CoA → (2E)-hexadecenoyl-CoA + FADH2 in the mitochondria. HMR_3121 (EC 1.3.8.7, 1.3.8.8, 1.3.8.9, 1.3.99.-), encoded by ACADVL or ACADM or ACAD9. PMID 13295225, 1540149.
- (2E)-hexadecenoyl-CoA + H2O → (S)-3-hydroxyhexadecanoyl-CoA in the mitochondria. HMR_3122 (EC 4.2.1.17), encoded by HADHA and EHHADH and ECHS1. PMID 8012501, 8188243, 1550553.
- (S)-3-hydroxyhexadecanoyl-CoA + NAD+ → 3-oxopalmitoyl-CoA + H+ + NADH in the mitochondria. HMR_3123 (EC 1.1.1.35, 1.1.1.211), encoded by HSD17B10 and HADHA and HADH. PMID 10231530, 10329704, 1550553, 1651711, 7150615, 8188243, 8687463, 9553139.
- 3-oxopalmitoyl-CoA + CoA → acetyl-CoA + myristoyl-CoA in the mitochondria. HMR_3125 (EC 2.3.1.16, 1.1.1.211), encoded by HADHA and HADHB and ACAA2. PMID 10706581, 1121274, 1679347, 3194209, 6378901, 8241273.
- FAD + myristoyl-CoA → (2E)-tetradecenoyl-CoA + FADH2 in the mitochondria. Medium-Chain Acyl Coenzyme A Dehydrogenase (EC 1.3.8.7, 1.3.8.8, 1.3.8.9, 1.3.99.-), encoded by ACADVL or ACADM or ACAD9. PMID 13295225, 1540149.
- (S)-3-hydroxytetradecanoyl-CoA + NAD+ → 3-oxotetradecanoyl-CoA + H+ + NADH in the mitochondria. HMR_3130 (EC 1.1.1.35, 1.1.1.211), encoded by HSD17B10 and HADHA and HADH. PMID 10231530, 10329704, 1550553, 1651711, 7150615, 8188243, 8687463, 9553139.
- 3-oxotetradecanoyl-CoA + CoA → acetyl-CoA + lauroyl-CoA in the mitochondria. HMR_3132 (EC 2.3.1.16, 1.1.1.211), encoded by HADHA and HADHB and ACAA2. PMID 1121274, 1679347, 3194209, 6378901, 8241273, 1550553.
- FAD + lauroyl-CoA → (2E)-dodecenoyl-CoA + FADH2 in the mitochondria. HMR_3135 (EC 1.3.8.7, 1.3.8.8, 1.3.8.9, 1.3.99.-), encoded by ACADVL or ACADM or ACAD9. PMID 13295225, 1540149.
- (S)-3-hydroxydodecanoyl-CoA + NAD+ → 3-oxododecanoyl-CoA + H+ + NADH in the mitochondria. HMR_3137 (EC 1.1.1.35, 1.1.1.211), encoded by HSD17B10 and HADHA and HADH. PMID 10231530, 10329704, 1550553, 1651711, 7150615, 8188243, 8687463, 9553139.
- 3-oxododecanoyl-CoA + CoA → acetyl-CoA + decanoyl-CoA in the mitochondria. HMR_3139 (EC 2.3.1.16, 1.1.1.211), encoded by HADHA and HADHB and ACAA2. PMID 1121274, 1679347, 3194209, 6378901, 8241273, 1550553.
- decanoyl-CoA + FAD → (2E)-decenoyl-CoA + FADH2 in the mitochondria. HMR_3142 (EC 1.3.8.7, 1.3.99.-), encoded by ACADM or ACAD9. PMID 13295225, 3597357.
- (S)-hydroxydecanoyl-CoA + NAD+ → 3-oxodecanoyl-CoA + H+ + NADH in the mitochondria. HMR_3144 (EC 1.1.1.35, 1.1.1.211), encoded by HSD17B10 and HADHA and HADH. PMID 10231530, 10329704, 1550553, 1651711, 7150615, 8188243, 8687463, 9553139.
- 3-oxodecanoyl-CoA + CoA → acetyl-CoA + octanoyl-CoA in the mitochondria. HMR_3146 (EC 2.3.1.16, 1.1.1.211), encoded by HADHA and HADHB and ACAA2. PMID 1121274, 1679347, 3194209, 6378901, 8241273, 1550553.
- FAD + octanoyl-CoA → (2E)-octenoyl-CoA + FADH2 in the mitochondria. Medium-Chain Acyl Coenzyme A Dehydrogenase (EC 1.3.8.7, 1.3.99.-), encoded by ACADM or ACAD9. PMID 13295225, 3597357.
- (2E)-octenoyl-CoA + H2O → (S)-hydroxyoctanoyl-CoA in the mitochondria. HMR_3150 (EC 4.2.1.17), encoded by HADHA and EHHADH and ECHS1. PMID 8012501, 8188243, 13295248.
- (S)-hydroxyoctanoyl-CoA + NAD+ → 3-oxooctanoyl-CoA + H+ + NADH in the mitochondria. HMR_3151 (EC 1.1.1.35, 1.1.1.211), encoded by HSD17B10 and HADHA and HADH. PMID 10231530, 10329704, 1550553, 1651711, 7150615, 8188243, 8687463, 9553139.
- 3-oxooctanoyl-CoA + CoA → acetyl-CoA + hexanoyl-CoA in the mitochondria. HMR_3153 (EC 2.3.1.16, 1.1.1.211), encoded by HADHA and HADHB and ACAA2. PMID 1121274, 1679347, 3194209, 6378901, 8241273, 1550553.
- FAD + hexanoyl-CoA → (2E)-hexenoyl-CoA + FADH2 in the mitochondria. HMR_3156 (EC 1.3.8.5), encoded by ACADSB. PMID 13295225, 3597357.
- (2E)-hexenoyl-CoA + H2O → (S)-hydroxyhexanoyl-CoA in the mitochondria. HMR_3157 (EC 4.2.1.17), encoded by HADHA and EHHADH and ECHS1. PMID 8012501, 8188243.
- (S)-hydroxyhexanoyl-CoA + NAD+ → 3-oxohexanoyl-CoA + H+ + NADH in the mitochondria. HMR_3158 (EC 1.1.1.35, 1.1.1.211), encoded by HSD17B10 and HADHA and HADH. PMID 10231530, 10329704, 1550553, 1651711, 7150615, 8188243, 8687463, 9553139.
- 3-oxohexanoyl-CoA + CoA → acetyl-CoA + butyryl-CoA in the mitochondria. HMR_3160 (EC 2.3.1.16, 1.1.1.211), encoded by HADHA and HADHB and ACAA2. PMID 10806397, 1121274, 1679347, 1735445, 1979337, 2048733, 3194209, 6378901, 8241273, 1550553.
- (9E)-tetradecenoyl-CoA + 6 CoA + 5 FAD + 6 H2O + 6 NAD+ → 7 acetyl-CoA + 5 FADH2 + 6 H+ + 6 NADH in the mitochondria. Enoyl Coenzyme A Hydratase (EC 4.2.1.17, 1.1.1.35, 1.1.1.211, 1.3.8.7, 1.3.8.8, 1.3.8.9, 2.3.1.16), encoded by ACAA1 or HSD17B10 or ACADVL or HADHA or ACADM or ECHS1 or HADHB or HADH or ACAA2 or ACAD9.
- (13Z)-octadecenoyl-CoA + 8 CoA + 7 FAD + 8 H2O + 8 NAD+ → 9 acetyl-CoA + 7 FADH2 + 8 H+ + 8 NADH in the mitochondria. Enoyl Coenzyme A Hydratase (EC 4.2.1.17, 1.1.1.35, 1.1.1.211, 1.3.8.7, 1.3.8.8, 1.3.8.9, 2.3.1.16), encoded by ACAA1 or HSD17B10 or ACADVL or HADHA or ACADM or ECHS1 or HADHB or HADH or ACAA2 or ACAD9.
- (9E)-octadecenoyl-CoA + 8 CoA + 7 FAD + 8 H2O + 8 NAD+ → 9 acetyl-CoA + 7 FADH2 + 8 H+ + 8 NADH in the mitochondria. Enoyl Coenzyme A Hydratase (EC 4.2.1.17, 1.1.1.35, 1.1.1.211, 1.3.8.7, 1.3.8.8, 1.3.8.9, 2.3.1.16), encoded by ACAA1 or HSD17B10 or ACADVL or HADHA or ACADM or ECHS1 or HADHB or HADH or ACAA2 or ACAD9.
- (7Z)-octadecenoyl-CoA + 8 CoA + 7 FAD + 8 H2O + 8 NAD+ → 9 acetyl-CoA + 7 FADH2 + 8 H+ + 8 NADH in the mitochondria. Enoyl Coenzyme A Hydratase (EC 4.2.1.17, 1.1.1.35, 1.1.1.211, 1.3.8.7, 1.3.8.8, 1.3.8.9, 2.3.1.16), encoded by ACAA1 or HSD17B10 or ACADVL or HADHA or ACADM or ECHS1 or HADHB or HADH or ACAA2 or ACAD9.
- (6Z,9Z)-octadecadienoyl-CoA + 8 CoA + 6 FAD + 8 H2O + 8 NAD+ → 9 acetyl-CoA + 6 FADH2 + 8 H+ + 8 NADH in the mitochondria. Enoyl Coenzyme A Hydratase (EC 4.2.1.17, 1.1.1.35, 1.1.1.211, 1.3.8.7, 1.3.8.8, 1.3.8.9, 2.3.1.16), encoded by ACAA1 or HSD17B10 or ACADVL or HADHA or ACADM or ECHS1 or HADHB or HADH or ACAA2 or ACAD9.
- 9-eicosenoyl-CoA + 9 CoA + 8 FAD + 9 H2O + 9 NAD+ → 10 acetyl-CoA + 8 FADH2 + 9 H+ + 9 NADH in the mitochondria. Enoyl Coenzyme A Hydratase (EC 4.2.1.17, 1.1.1.35, 1.1.1.211, 1.3.8.7, 1.3.8.8, 1.3.8.9, 2.3.1.16), encoded by ACAA1 or HSD17B10 or ACADVL or HADHA or ACADM or ECHS1 or HADHB or HADH or ACAA2 or ACAD9.
- (8Z,11Z)-eicosadienoyl-CoA + 9 CoA + 7 FAD + 9 H2O + 9 NAD+ → 10 acetyl-CoA + 7 FADH2 + 9 H+ + 9 NADH in the mitochondria. Enoyl Coenzyme A Hydratase (EC 4.2.1.17, 1.1.1.35, 1.1.1.211, 1.3.8.7, 1.3.8.8, 1.3.8.9, 2.3.1.16), encoded by ACAA1 or HSD17B10 or ACADVL or HADHA or ACADM or ECHS1 or HADHB or HADH or ACAA2 or ACAD9.
- (5Z,8Z,11Z)-eicosatrienoyl-CoA + 9 CoA + 6 FAD + 9 H2O + 9 NAD+ → 10 acetyl-CoA + 6 FADH2 + 9 H+ + 9 NADH in the mitochondria. Enoyl Coenzyme A Hydratase (EC 4.2.1.17, 1.1.1.35, 1.1.1.211, 1.3.8.7, 1.3.8.8, 1.3.8.9, 2.3.1.16), encoded by ACAA1 or HSD17B10 or ACADVL or HADHA or ACADM or ECHS1 or HADHB or HADH or ACAA2 or ACAD9.
- (11Z)-docosenoyl-CoA + 10 CoA + 9 FAD + 10 H2O + 10 NAD+ → 11 acetyl-CoA + 9 FADH2 + 10 H+ + 10 NADH in the mitochondria. Enoyl Coenzyme A Hydratase (EC 4.2.1.17, 1.1.1.35, 1.1.1.211, 1.3.8.7, 1.3.8.8, 1.3.8.9, 2.3.1.16), encoded by ACAA1 or HSD17B10 or ACADVL or HADHA or ACADM or ECHS1 or HADHB or HADH or ACAA2 or ACAD9.
- (7Z,10Z,13Z,16Z)-docosatetraenoyl-CoA + 10 CoA + 6 FAD + 10 H2O + 10 NAD+ → 11 acetyl-CoA + 6 FADH2 + 10 H+ + 10 NADH in the mitochondria. Enoyl Coenzyme A Hydratase (EC 4.2.1.17, 1.1.1.35, 1.1.1.211, 1.3.8.7, 1.3.8.8, 1.3.8.9, 2.3.1.16), encoded by ACAA1 or HSD17B10 or ACADVL or HADHA or ACADM or ECHS1 or HADHB or HADH or ACAA2 or ACAD9.
- (4Z,7Z,10Z,13Z,16Z)-docosapentaenoyl-CoA + 10 CoA + 5 FAD + 10 H2O + 10 NAD+ → 11 acetyl-CoA + 5 FADH2 + 10 H+ + 10 NADH in the mitochondria. Enoyl Coenzyme A Hydratase (EC 4.2.1.17, 1.1.1.35, 1.1.1.211, 1.3.8.7, 1.3.8.8, 1.3.8.9, 2.3.1.16), encoded by ACAA1 or HSD17B10 or ACADVL or HADHA or ACADM or ECHS1 or HADHB or HADH or ACAA2 or ACAD9.
- (11Z,14Z)-eicosadienoyl-CoA + 9 CoA + 7 FAD + 9 H2O + 9 NAD+ → 10 acetyl-CoA + 7 FADH2 + 9 H+ + 9 NADH in the mitochondria. Enoyl Coenzyme A Hydratase (EC 4.2.1.17, 1.1.1.35, 1.1.1.211, 1.3.8.7, 1.3.8.8, 1.3.8.9, 2.3.1.16), encoded by ACAA1 or HSD17B10 or ACADVL or HADHA or ACADM or ECHS1 or HADHB or HADH or ACAA2 or ACAD9.
- (13Z,16Z)-docosadienoyl-CoA + 10 CoA + 8 FAD + 10 H2O + 10 NAD+ → 11 acetyl-CoA + 8 FADH2 + 10 H+ + 10 NADH in the mitochondria. Enoyl Coenzyme A Hydratase (EC 4.2.1.17, 1.1.1.35, 1.1.1.211, 1.3.8.7, 1.3.8.8, 1.3.8.9, 2.3.1.16), encoded by ACAA1 or HSD17B10 or ACADVL or HADHA or ACADM or ECHS1 or HADHB or HADH or ACAA2 or ACAD9.
- 10,13,16-docosatrienoyl-CoA + 10 CoA + 7 FAD + 10 H2O + 10 NAD+ → 11 acetyl-CoA + 7 FADH2 + 10 H+ + 10 NADH in the mitochondria. Enoyl Coenzyme A Hydratase (EC 4.2.1.17, 1.1.1.35, 1.1.1.211, 1.3.8.7, 1.3.8.8, 1.3.8.9, 2.3.1.16), encoded by ACAA1 or HSD17B10 or ACADVL or HADHA or ACADM or ECHS1 or HADHB or HADH or ACAA2 or ACAD9.
- 8 CoA + 5 FAD + 8 H2O + linolenoyl-CoA + 8 NAD+ → 9 acetyl-CoA + 5 FADH2 + 8 H+ + 8 NADH in the mitochondria. Enoyl Coenzyme A Hydratase (EC 4.2.1.17, 1.1.1.35, 1.1.1.211, 1.3.8.7, 1.3.8.8, 1.3.8.9, 2.3.1.16), encoded by ACAA1 or HSD17B10 or ACADVL or HADHA or ACADM or ECHS1 or HADHB or HADH or ACAA2 or ACAD9.
- (6Z,9Z,12Z,15Z)-octadecatetraenoyl-CoA + 8 CoA + 4 FAD + 8 H2O + 8 NAD+ → 9 acetyl-CoA + 4 FADH2 + 8 H+ + 8 NADH in the mitochondria. Enoyl Coenzyme A Hydratase (EC 4.2.1.17, 1.1.1.35, 1.1.1.211, 1.3.8.7, 1.3.8.8, 1.3.8.9, 2.3.1.16), encoded by ACAA1 or HSD17B10 or ACADVL or HADHA or ACADM or ECHS1 or HADHB or HADH or ACAA2 or ACAD9.
- (8Z,11Z,14Z,17Z)-eicosatetraenoyl-CoA + 9 CoA + 5 FAD + 9 H2O + 9 NAD+ → 10 acetyl-CoA + 5 FADH2 + 9 H+ + 9 NADH in the mitochondria. Enoyl Coenzyme A Hydratase (EC 4.2.1.17, 1.1.1.35, 1.1.1.211, 1.3.8.7, 1.3.8.8, 1.3.8.9, 2.3.1.16), encoded by ACAA1 or HSD17B10 or ACADVL or HADHA or ACADM or ECHS1 or HADHB or HADH or ACAA2 or ACAD9.
- (5Z,8Z,11Z,14Z,17Z)-eicosapentaenoyl-CoA + 9 CoA + 4 FAD + 9 H2O + 9 NAD+ → 10 acetyl-CoA + 4 FADH2 + 9 H+ + 9 NADH in the mitochondria. Enoyl Coenzyme A Hydratase (EC 4.2.1.17, 1.1.1.35, 1.1.1.211, 1.3.8.7, 1.3.8.8, 1.3.8.9, 2.3.1.16), encoded by ACAA1 or HSD17B10 or ACADVL or HADHA or ACADM or ECHS1 or HADHB or HADH or ACAA2 or ACAD9.
- (7Z,10Z,13Z,16Z,19Z)-docosapentaenoyl-CoA + 10 CoA + 5 FAD + 10 H2O + 10 NAD+ → 11 acetyl-CoA + 5 FADH2 + 10 H+ + 10 NADH in the mitochondria. Enoyl Coenzyme A Hydratase (EC 4.2.1.17, 1.1.1.35, 1.1.1.211, 1.3.8.7, 1.3.8.8, 1.3.8.9, 2.3.1.16), encoded by ACAA1 or HSD17B10 or ACADVL or HADHA or ACADM or ECHS1 or HADHB or HADH or ACAA2 or ACAD9.
- (4Z,7Z,10Z,13Z,16Z,19Z)-docosahexaenoyl-CoA + 10 CoA + 4 FAD + 10 H2O + 10 NAD+ → 11 acetyl-CoA + 4 FADH2 + 10 H+ + 10 NADH in the mitochondria. HMR_3430 (EC 4.2.1.17, 1.1.1.35, 1.1.1.211, 1.3.8.7, 1.3.8.8, 1.3.8.9, 2.3.1.16), encoded by ACAA1 or HSD17B10 or ACADVL or HADHA or ACADM or ECHS1 or HADHB or HADH or ACAA2 or ACAD9.
- (11Z,14Z,17Z)-eicosatrienoyl-CoA + 9 CoA + 6 FAD + 9 H2O + 9 NAD+ → 10 acetyl-CoA + 6 FADH2 + 9 H+ + 9 NADH in the mitochondria. Enoyl Coenzyme A Hydratase (EC 4.2.1.17, 1.1.1.35, 1.1.1.211, 1.3.8.7, 1.3.8.8, 1.3.8.9, 2.3.1.16), encoded by ACAA1 or HSD17B10 or ACADVL or HADHA or ACADM or ECHS1 or HADHB or HADH or ACAA2 or ACAD9.
- 13,16,19-docosatrienoyl-CoA + 10 CoA + 7 FAD + 10 H2O + 10 NAD+ → 11 acetyl-CoA + 7 FADH2 + 10 H+ + 10 NADH in the mitochondria. Enoyl Coenzyme A Hydratase (EC 4.2.1.17, 1.1.1.35, 1.1.1.211, 1.3.8.7, 1.3.8.8, 1.3.8.9, 2.3.1.16), encoded by ACAA1 or HSD17B10 or ACADVL or HADHA or ACADM or ECHS1 or HADHB or HADH or ACAA2 or ACAD9.
- 10,13,16,19-docosatetraenoyl-CoA + 10 CoA + 6 FAD + 10 H2O + 10 NAD+ → 11 acetyl-CoA + 6 FADH2 + 10 H+ + 10 NADH in the mitochondria. Enoyl Coenzyme A Hydratase (EC 4.2.1.17, 1.1.1.35, 1.1.1.211, 1.3.8.7, 1.3.8.8, 1.3.8.9, 2.3.1.16), encoded by ACAA1 or HSD17B10 or ACADVL or HADHA or ACADM or ECHS1 or HADHB or HADH or ACAA2 or ACAD9.

Genes: ACADVL, ACADM, ACAD9, HADHA, EHHADH, ECHS1, HSD17B10, HADH, HADHB, ACAA2, ACADSB, ACAA1

Subsystem: Beta oxidation of even-chain fatty acids (mitochondrial)